# Spliceosome - Plasmodium falciparum HB3
KEGG pathway pfh03040
Organism: Plasmodium falciparum HB3 (Eukaryotes > Protists > Alveolates > Apicomplexans)
Projected from a reference pathway through KEGG orthologs, so not all of it need apply to this organism.
Class: Genetic Information Processing > Transcription

[Genes]
- PFHG_00924: conserved hypothetical protein [K12811; EC 5.6.2.7]
- PFHG_00817: DEAD-box ATP-dependent RNA helicase 15 [K12812; EC 5.6.2.7]
- PFHG_02454: hypothetical protein [K12815; EC 5.6.2.6]
- PFHG_01590: conserved hypothetical protein [K12816]
- PFHG_01354: hypothetical protein [K12817]
- PFHG_01292: ATP-dependent RNA helicase DHX8 [K12818; EC 5.6.2.6]
- PFHG_01699: hypothetical protein similar to step II splicing factor [K12819]
- PFHG_01453: pre-mRNA-splicing factor ATP-dependent RNA helicase PRP43 [K12820; EC 5.6.2.6]
- PFHG_05123: conserved hypothetical protein [K11086]
- PFHG_03502: small nuclear ribonucleoprotein Sm D1 [K11087]
- PFHG_02685: hypothetical protein similar to small nuclear ribonucleoprotein. [K11096]
- PFHG_00151: hypothetical protein [K11088]
- PFHG_03022: hypothetical protein [K11097]
- PFHG_01888: hypothetical protein [K11098]
- PFHG_04315: hypothetical protein [K11099]
- PFHG_04147: predicted protein [K11093]
- PFHG_02546: conserved hypothetical protein [K11095]
- PFHG_04663: conserved hypothetical protein [K12821]
- PFHG_04070: DEAD-box ATP-dependent RNA helicase 20 [K12823; EC 5.6.2.7]
- PFHG_02918: hypothetical protein similar to DEAD box DNA helicase [K12823; EC 5.6.2.7]
- PFHG_02235: conserved hypothetical protein [K11094]
- PFHG_01822: conserved hypothetical protein [K12825]
- PFHG_01105: hypothetical protein similar to splicing factor subunit 3a [K12826]
- PFHG_01376: hypothetical protein similar to splicing factor 3a subunit 3 [K12827]
- PFHG_01088: hypothetical protein similar to splicing factor [K12828]
- PFHG_03216: conserved hypothetical protein [K12829]
- PFHG_02080: conserved hypothetical protein [K12830]
- PFHG_03135: conserved hypothetical protein [K12831]
- PFHG_04760: predicted protein [K12832]
- PFHG_02934: pre-mRNA branch site protein p14 [K12833]
- PFHG_01479: conserved hypothetical protein [K12834]
- PFHG_01480: conserved hypothetical protein [K12834]
- PFHG_01941: splicing factor U2AF 35 kDa subunit [K12836]
- PFHG_00036: conserved hypothetical protein [K12837]
- PFHG_00658: conserved hypothetical protein [K12840]
- PFHG_00413: conserved hypothetical protein [K12842]
- PFHG_03943: predicted protein [K12621]
- PFHG_02528: conserved hypothetical protein [K12622]
- PFHG_01772: hypothetical protein [K12623]
- PFHG_01712: hypothetical protein [K12624]
- PFHG_00973: hypothetical protein similar to Lsm6 protein [K12625]
- PFHG_02867: conserved hypothetical protein [K12626]
- PFHG_04956: conserved hypothetical protein [K12627]
- PFHG_04480: hypothetical protein [K12843]
- PFHG_04933: hypothetical protein [K12662]
- PFHG_03931: peptidyl-prolyl cis-trans isomerase precursor [K09567; EC 5.2.1.8]
- PFHG_03405: conserved hypothetical protein [K12844]
- PFHG_04658: conserved hypothetical protein [K12847]
- PFHG_03171: conserved hypothetical protein [K11984]
- PFHG_04332: conserved hypothetical protein [K12849]
- PFHG_00458: conserved hypothetical protein [K12850]
- PFHG_01548: hypothetical protein similar to Eftud2 protein [K12852]
- PFHG_01860: conserved hypothetical protein [K12854; EC 5.6.2.6]
- PFHG_00744: pre-mRNA-processing-splicing factor 8 [K12856]
- PFHG_04309: hypothetical protein [K12857]
- PFHG_00247: DEAD-box ATP-dependent RNA helicase 21 [K12858; EC 5.6.2.7]
- PFHG_01024: mitosis protein dim1 [K12859]
- PFHG_01085: conserved hypothetical protein [K10599; EC 2.3.2.27]
- PFHG_01325: Myb2 protein [K12860]
- PFHG_00562: conserved hypothetical protein [K12861]
- PFHG_02373: pre-mRNA-splicing factor PRP46 [K12862]
- PFHG_01256: conserved hypothetical protein [K12863]
- PFHG_02994: conserved hypothetical protein [K12864]
- PFHG_05197: hypothetical protein [K03283]
- PFHG_02538: heat shock 70 kDa protein [K03283]
- PFHG_02687: hypothetical protein similar to chromatin-binding protein [K06063]
- PFHG_02091: hypothetical protein [K12867]
- PFHG_00069: predicted protein [K12870]
- PFHG_05109: peptidyl-prolyl cis-trans isomerase cypE [K12733; EC 5.2.1.8]
- PFHG_04348: conserved hypothetical protein [K12871]
- PFHG_03747: conserved hypothetical protein [K12872]
- PFHG_02960: hypothetical protein [K12873]
- PFHG_03053: conserved hypothetical protein [K12874]
- PFHG_01862: eukaryotic initiation factor 4A-3 [K13025; EC 5.6.2.7]
- PFHG_00445: conserved hypothetical protein [K12876]
- PFHG_01283: hypothetical protein [K12877]
- PFHG_00575: hypothetical protein [K12881]
- PFHG_01161: conserved hypothetical protein [K12883]
- PFHG_00235: hypothetical protein [K12890]
- PFHG_01946: conserved hypothetical protein [K12890]
- PFHG_04112: conserved hypothetical protein [K12893]
- PFHG_04679: hypothetical protein [K12897]
- PFHG_02740: conserved hypothetical protein [K12900]
